# Pantothenate and CoA biosynthesis - Bacillus thuringiensis serovar thuringiensis IS5056
KEGG pathway btht00770
Organism: Bacillus thuringiensis serovar thuringiensis IS5056 (Prokaryotes > Bacteria > Bacilli > Bacillus)
Genes are placed on KEGG's reference pathway by orthology. The organism may not use every step.
Only part of this genome's gene assignments is listed here.
Class: Metabolism > Metabolism of cofactors and vitamins

## Reactions
  D-4'-Phosphopantothenate => (R)-4'-Phosphopantothenoyl-L-cysteine. CTP + D-4'-Phosphopantothenate + L-Cysteine <=> CMP + Diphosphate + (R)-4'-Phosphopantothenoyl-L-cysteine (R04231, EC 6.3.2.5). Catalysed by phosphopantothenoylcysteine decarboxylase / phosphopantothenate---cysteine ligase: H175_ch3929.
  (R)-4'-Phosphopantothenoyl-L-cysteine => Pantetheine 4'-phosphate. (R)-4'-Phosphopantothenoyl-L-cysteine <=> Pantetheine 4'-phosphate + CO2 (R03269, EC 4.1.1.36). Catalysed by phosphopantothenoylcysteine decarboxylase / phosphopantothenate---cysteine ligase: H175_ch3929.
  L-Valine <=> 3-Methyl-2-oxobutanoic acid. L-Valine + 2-Oxoglutarate <=> 3-Methyl-2-oxobutanoic acid + L-Glutamate (R01214, EC 2.6.1.42). Catalysed by branched-chain amino acid aminotransferase: H175_ch1736.
  (R)-Pantoate + beta-Alanine => Pantothenate. ATP + (R)-Pantoate + beta-Alanine <=> AMP + Diphosphate + Pantothenate (R02473, EC 6.3.2.1). Catalysed by pantoate--beta-alanine ligase: H175_ch1485.
  3-Aminopropanal => beta-Alanine. 3-Aminopropanal + NAD+ + H2O <=> beta-Alanine + NADH + H+ (R00904, EC 1.2.1.3). Catalysed by aldehyde dehydrogenase (NAD+): H175_ch1230, H175_ch2874, H175_ch3556.
  CoA + Apo-[acyl-carrier protein] => Acyl-carrier protein + Adenosine 3',5'-bisphosphate. CoA + Apo-[acyl-carrier protein] <=> Adenosine 3',5'-bisphosphate + Acyl-carrier protein (R01625, EC 2.7.8.-). Catalysed by 4'-phosphopantetheinyl transferase: H175_ch2457.
  Pyruvate => (S)-2-Acetolactate. (S)-2-Acetolactate + CO2 <=> 2 Pyruvate (R00226, EC 2.2.1.6). Catalysed by acetolactate synthase I/II/III large subunit: H175_ch0846, H175_ch1343, H175_ch1737; acetolactate synthase I/III small subunit: H175_ch1344, H175_ch1738.

## Modules complete in this genome
  Valine/isoleucine biosynthesis, pyruvate => valine / 2-oxobutanoate => isoleucine (M00019)
  Pantothenate biosynthesis, valine/L-aspartate => pantothenate (M00119)
  Coenzyme A biosynthesis, pantothenate => CoA (M00120)
